Water-water cycle in an organism or community that the file does not name (part 151 of 206)
Subsystem of Model Exported from COBRA Toolbox (emilpaulitz/PCM), a genome-scale metabolic model of an organism or community that the file does not name. It holds 4779 reactions and 70 genes.

3484. photosystem II (PSII_h_EXP_4074), EC 1.10.3.9
   2 H2O, water [chloroplast] + 4 H+, proton [chloroplast] + 4 Photon [chloroplast] + 2 Plastoquinone-9 [chloroplast] + 0.00847227 prot_G00024 [chloroplast] + 0.00585607 prot_G00137 [chloroplast] + 0.00852701 prot_G00232 [chloroplast] + 0.0043989 prot_G00284 [chloroplast] + 0.00411388 prot_G00503 [chloroplast] + 0.00354605 prot_G00579 [chloroplast] + 0.0105973 prot_G00800 [chloroplast] + 0.00334461 prot_G00816 [chloroplast] + 0.00747528 prot_G01199 [chloroplast] + 0.0266649 prot_G01696 [chloroplast] + 0.0170967 prot_G01717 [chloroplast] + 0.0033811 prot_G01722 [chloroplast] + 0.0118793 prot_G01726 [chloroplast] + 0.0144323 prot_P56761 [chloroplast] + 0.00342562 prot_P56779 [chloroplast] + 0.00150243 prot_P56781 [chloroplast] + 0.0025454 prot_P56782 [chloroplast] + 0.00239724 prot_P56790 [chloroplast] + 0.00163125 prot_P60129 [chloroplast] + 0.00139477 prot_P61839 [chloroplast] + 0.00161446 prot_P62095 [chloroplast] + 0.00152104 prot_P62100 [chloroplast] + 0.00138054 prot_P62109 [chloroplast] + 0.00172321 prot_P62113 [chloroplast] -> O2, oxygen [chloroplast] + 4 H+, proton [thylakoidLumen] + 2 Plastoquinol-9 [chloroplast]
   Genes: ATTanz_1_CG10040 and ATTanz_1_CG10590 and ATTanz_1_CG11150 and ATTanz_1_CG11460 and ATTanz_1_1G15490 and ATTanz_1_1G42390 and ATTanz_1_1G59910 and ATTanz_1_1G70640 and ATTanz_1_2G14190 and ATTanz_1_2G29960 and ATTanz_1_3G30260 and ATTanz_1_3G46540 and ATTanz_1_4G14150 and AtCg00070 and AtCg00080 and AtCg00220 and AtCg00270 and AtCg00300 and AtCg00550 and AtCg00560 and AtCg00570 and AtCg00580 and AtCg00690 and AtCg00700

3485. photosystem II (PSII_h_EXP_4075), EC 1.10.3.9
   2 H2O, water [chloroplast] + 4 H+, proton [chloroplast] + 4 Photon [chloroplast] + 2 Plastoquinone-9 [chloroplast] + 0.00847227 prot_G00024 [chloroplast] + 0.00585607 prot_G00137 [chloroplast] + 0.00852701 prot_G00232 [chloroplast] + 0.0043989 prot_G00284 [chloroplast] + 0.00411388 prot_G00503 [chloroplast] + 0.00354605 prot_G00579 [chloroplast] + 0.0105973 prot_G00800 [chloroplast] + 0.00334461 prot_G00816 [chloroplast] + 0.00747528 prot_G01199 [chloroplast] + 0.0118793 prot_G01589 [chloroplast] + 0.0033811 prot_G01636 [chloroplast] + 0.0266649 prot_G01698 [chloroplast] + 0.0167511 prot_G01767 [chloroplast] + 0.0144323 prot_P56761 [chloroplast] + 0.00342562 prot_P56779 [chloroplast] + 0.00150243 prot_P56781 [chloroplast] + 0.0025454 prot_P56782 [chloroplast] + 0.00239724 prot_P56790 [chloroplast] + 0.00163125 prot_P60129 [chloroplast] + 0.00139477 prot_P61839 [chloroplast] + 0.00161446 prot_P62095 [chloroplast] + 0.00152104 prot_P62100 [chloroplast] + 0.00138054 prot_P62109 [chloroplast] + 0.00172321 prot_P62113 [chloroplast] -> O2, oxygen [chloroplast] + 4 H+, proton [thylakoidLumen] + 2 Plastoquinol-9 [chloroplast]
   Genes: ATTanz_1_CG10300 and ATTanz_1_CG10540 and ATTanz_1_CG11040 and ATTanz_1_CG11350 and ATTanz_1_1G15490 and ATTanz_1_1G42390 and ATTanz_1_1G59910 and ATTanz_1_1G70640 and ATTanz_1_2G14190 and ATTanz_1_2G29960 and ATTanz_1_3G30260 and ATTanz_1_3G46540 and ATTanz_1_4G14150 and AtCg00070 and AtCg00080 and AtCg00220 and AtCg00270 and AtCg00300 and AtCg00550 and AtCg00560 and AtCg00570 and AtCg00580 and AtCg00690 and AtCg00700

3486. photosystem II (PSII_h_EXP_4076), EC 1.10.3.9
   2 H2O, water [chloroplast] + 4 H+, proton [chloroplast] + 4 Photon [chloroplast] + 2 Plastoquinone-9 [chloroplast] + 0.00847227 prot_G00024 [chloroplast] + 0.00585607 prot_G00137 [chloroplast] + 0.00852701 prot_G00232 [chloroplast] + 0.0043989 prot_G00284 [chloroplast] + 0.00411388 prot_G00503 [chloroplast] + 0.00354605 prot_G00579 [chloroplast] + 0.0105973 prot_G00800 [chloroplast] + 0.00334461 prot_G00816 [chloroplast] + 0.00747528 prot_G01199 [chloroplast] + 0.0118793 prot_G01589 [chloroplast] + 0.0170967 prot_G01601 [chloroplast] + 0.0266649 prot_G01698 [chloroplast] + 0.0033811 prot_G01765 [chloroplast] + 0.0144323 prot_P56761 [chloroplast] + 0.00342562 prot_P56779 [chloroplast] + 0.00150243 prot_P56781 [chloroplast] + 0.0025454 prot_P56782 [chloroplast] + 0.00239724 prot_P56790 [chloroplast] + 0.00163125 prot_P60129 [chloroplast] + 0.00139477 prot_P61839 [chloroplast] + 0.00161446 prot_P62095 [chloroplast] + 0.00152104 prot_P62100 [chloroplast] + 0.00138054 prot_P62109 [chloroplast] + 0.00172321 prot_P62113 [chloroplast] -> O2, oxygen [chloroplast] + 4 H+, proton [thylakoidLumen] + 2 Plastoquinol-9 [chloroplast]
   Genes: ATTanz_1_CG10300 and ATTanz_1_CG10540 and ATTanz_1_CG11030 and ATTanz_1_CG11360 and ATTanz_1_1G15490 and ATTanz_1_1G42390 and ATTanz_1_1G59910 and ATTanz_1_1G70640 and ATTanz_1_2G14190 and ATTanz_1_2G29960 and ATTanz_1_3G30260 and ATTanz_1_3G46540 and ATTanz_1_4G14150 and AtCg00070 and AtCg00080 and AtCg00220 and AtCg00270 and AtCg00300 and AtCg00550 and AtCg00560 and AtCg00570 and AtCg00580 and AtCg00690 and AtCg00700

3487. photosystem II (PSII_h_EXP_4077), EC 1.10.3.9
   2 H2O, water [chloroplast] + 4 H+, proton [chloroplast] + 4 Photon [chloroplast] + 2 Plastoquinone-9 [chloroplast] + 0.00847227 prot_G00024 [chloroplast] + 0.00585607 prot_G00137 [chloroplast] + 0.00852701 prot_G00232 [chloroplast] + 0.0043989 prot_G00284 [chloroplast] + 0.00411388 prot_G00503 [chloroplast] + 0.00354605 prot_G00579 [chloroplast] + 0.0105973 prot_G00800 [chloroplast] + 0.00334461 prot_G00816 [chloroplast] + 0.00747528 prot_G01199 [chloroplast] + 0.0033811 prot_G01568 [chloroplast] + 0.0118793 prot_G01589 [chloroplast] + 0.0266649 prot_G01698 [chloroplast] + 0.0170967 prot_G01731 [chloroplast] + 0.0144323 prot_P56761 [chloroplast] + 0.00342562 prot_P56779 [chloroplast] + 0.00150243 prot_P56781 [chloroplast] + 0.0025454 prot_P56782 [chloroplast] + 0.00239724 prot_P56790 [chloroplast] + 0.00163125 prot_P60129 [chloroplast] + 0.00139477 prot_P61839 [chloroplast] + 0.00161446 prot_P62095 [chloroplast] + 0.00152104 prot_P62100 [chloroplast] + 0.00138054 prot_P62109 [chloroplast] + 0.00172321 prot_P62113 [chloroplast] -> O2, oxygen [chloroplast] + 4 H+, proton [thylakoidLumen] + 2 Plastoquinol-9 [chloroplast]
   Genes: ATTanz_1_CG10300 and ATTanz_1_CG10540 and ATTanz_1_CG10940 and ATTanz_1_CG11450 and ATTanz_1_1G15490 and ATTanz_1_1G42390 and ATTanz_1_1G59910 and ATTanz_1_1G70640 and ATTanz_1_2G14190 and ATTanz_1_2G29960 and ATTanz_1_3G30260 and ATTanz_1_3G46540 and ATTanz_1_4G14150 and AtCg00070 and AtCg00080 and AtCg00220 and AtCg00270 and AtCg00300 and AtCg00550 and AtCg00560 and AtCg00570 and AtCg00580 and AtCg00690 and AtCg00700

3488. photosystem II (PSII_h_EXP_4078), EC 1.10.3.9
   2 H2O, water [chloroplast] + 4 H+, proton [chloroplast] + 4 Photon [chloroplast] + 2 Plastoquinone-9 [chloroplast] + 0.00847227 prot_G00024 [chloroplast] + 0.00585607 prot_G00137 [chloroplast] + 0.00852701 prot_G00232 [chloroplast] + 0.0043989 prot_G00284 [chloroplast] + 0.00411388 prot_G00503 [chloroplast] + 0.00354605 prot_G00579 [chloroplast] + 0.0105973 prot_G00800 [chloroplast] + 0.00334461 prot_G00816 [chloroplast] + 0.00747528 prot_G01199 [chloroplast] + 0.0118793 prot_G01589 [chloroplast] + 0.0170967 prot_G01639 [chloroplast] + 0.0266649 prot_G01698 [chloroplast] + 0.0033811 prot_G01722 [chloroplast] + 0.0144323 prot_P56761 [chloroplast] + 0.00342562 prot_P56779 [chloroplast] + 0.00150243 prot_P56781 [chloroplast] + 0.0025454 prot_P56782 [chloroplast] + 0.00239724 prot_P56790 [chloroplast] + 0.00163125 prot_P60129 [chloroplast] + 0.00139477 prot_P61839 [chloroplast] + 0.00161446 prot_P62095 [chloroplast] + 0.00152104 prot_P62100 [chloroplast] + 0.00138054 prot_P62109 [chloroplast] + 0.00172321 prot_P62113 [chloroplast] -> O2, oxygen [chloroplast] + 4 H+, proton [thylakoidLumen] + 2 Plastoquinol-9 [chloroplast]
   Genes: ATTanz_1_CG10300 and ATTanz_1_CG10540 and ATTanz_1_CG10930 and ATTanz_1_CG11460 and ATTanz_1_1G15490 and ATTanz_1_1G42390 and ATTanz_1_1G59910 and ATTanz_1_1G70640 and ATTanz_1_2G14190 and ATTanz_1_2G29960 and ATTanz_1_3G30260 and ATTanz_1_3G46540 and ATTanz_1_4G14150 and AtCg00070 and AtCg00080 and AtCg00220 and AtCg00270 and AtCg00300 and AtCg00550 and AtCg00560 and AtCg00570 and AtCg00580 and AtCg00690 and AtCg00700

3489. photosystem II (PSII_h_EXP_4079), EC 1.10.3.9
   2 H2O, water [chloroplast] + 4 H+, proton [chloroplast] + 4 Photon [chloroplast] + 2 Plastoquinone-9 [chloroplast] + 0.00847227 prot_G00024 [chloroplast] + 0.00585607 prot_G00137 [chloroplast] + 0.00852701 prot_G00232 [chloroplast] + 0.0043989 prot_G00284 [chloroplast] + 0.00411388 prot_G00503 [chloroplast] + 0.00354605 prot_G00579 [chloroplast] + 0.0105973 prot_G00800 [chloroplast] + 0.00334461 prot_G00816 [chloroplast] + 0.00747528 prot_G01199 [chloroplast] + 0.0118793 prot_G01589 [chloroplast] + 0.0170967 prot_G01639 [chloroplast] + 0.0033811 prot_G01684 [chloroplast] + 0.014829 prot_G01779 [chloroplast] + 0.0144323 prot_P56761 [chloroplast] + 0.00342562 prot_P56779 [chloroplast] + 0.00150243 prot_P56781 [chloroplast] + 0.0025454 prot_P56782 [chloroplast] + 0.00239724 prot_P56790 [chloroplast] + 0.00163125 prot_P60129 [chloroplast] + 0.00139477 prot_P61839 [chloroplast] + 0.00161446 prot_P62095 [chloroplast] + 0.00152104 prot_P62100 [chloroplast] + 0.00138054 prot_P62109 [chloroplast] + 0.00172321 prot_P62113 [chloroplast] -> O2, oxygen [chloroplast] + 4 H+, proton [thylakoidLumen] + 2 Plastoquinol-9 [chloroplast]
   Genes: ATTanz_1_CG10300 and ATTanz_1_CG10430 and ATTanz_1_CG10930 and ATTanz_1_CG11570 and ATTanz_1_1G15490 and ATTanz_1_1G42390 and ATTanz_1_1G59910 and ATTanz_1_1G70640 and ATTanz_1_2G14190 and ATTanz_1_2G29960 and ATTanz_1_3G30260 and ATTanz_1_3G46540 and ATTanz_1_4G14150 and AtCg00070 and AtCg00080 and AtCg00220 and AtCg00270 and AtCg00300 and AtCg00550 and AtCg00560 and AtCg00570 and AtCg00580 and AtCg00690 and AtCg00700

3490. photosystem II (PSII_h_EXP_408), EC 1.10.3.9
   2 H2O, water [chloroplast] + 4 H+, proton [chloroplast] + 4 Photon [chloroplast] + 2 Plastoquinone-9 [chloroplast] + 0.00847227 prot_G00024 [chloroplast] + 0.00585607 prot_G00137 [chloroplast] + 0.00852701 prot_G00232 [chloroplast] + 0.0043989 prot_G00284 [chloroplast] + 0.00411388 prot_G00503 [chloroplast] + 0.00354605 prot_G00579 [chloroplast] + 0.00334461 prot_G00816 [chloroplast] + 0.00721216 prot_G01079 [chloroplast] + 0.0106338 prot_G01365 [chloroplast] + 0.0033811 prot_G01684 [chloroplast] + 0.0118793 prot_G01726 [chloroplast] + 0.0167511 prot_G01767 [chloroplast] + 0.014829 prot_G01779 [chloroplast] + 0.0144323 prot_P56761 [chloroplast] + 0.00342562 prot_P56779 [chloroplast] + 0.00150243 prot_P56781 [chloroplast] + 0.0025454 prot_P56782 [chloroplast] + 0.00239724 prot_P56790 [chloroplast] + 0.00163125 prot_P60129 [chloroplast] + 0.00139477 prot_P61839 [chloroplast] + 0.00161446 prot_P62095 [chloroplast] + 0.00152104 prot_P62100 [chloroplast] + 0.00138054 prot_P62109 [chloroplast] + 0.00172321 prot_P62113 [chloroplast] -> O2, oxygen [chloroplast] + 4 H+, proton [thylakoidLumen] + 2 Plastoquinol-9 [chloroplast]
   Genes: ATTanz_1_CG10040 and ATTanz_1_CG10430 and ATTanz_1_CG11350 and ATTanz_1_CG11570 and ATTanz_1_1G15490 and ATTanz_1_1G42390 and ATTanz_1_1G59910 and ATTanz_1_1G70640 and ATTanz_1_2G14190 and ATTanz_1_2G29960 and ATTanz_1_3G30260 and ATTanz_1_4G28350 and ATTanz_1_5G66040 and AtCg00070 and AtCg00080 and AtCg00220 and AtCg00270 and AtCg00300 and AtCg00550 and AtCg00560 and AtCg00570 and AtCg00580 and AtCg00690 and AtCg00700

3491. photosystem II (PSII_h_EXP_4080), EC 1.10.3.9
   2 H2O, water [chloroplast] + 4 H+, proton [chloroplast] + 4 Photon [chloroplast] + 2 Plastoquinone-9 [chloroplast] + 0.00847227 prot_G00024 [chloroplast] + 0.00585607 prot_G00137 [chloroplast] + 0.00852701 prot_G00232 [chloroplast] + 0.0043989 prot_G00284 [chloroplast] + 0.00411388 prot_G00503 [chloroplast] + 0.00354605 prot_G00579 [chloroplast] + 0.0105973 prot_G00800 [chloroplast] + 0.00334461 prot_G00816 [chloroplast] + 0.00747528 prot_G01199 [chloroplast] + 0.0170967 prot_G01639 [chloroplast] + 0.0033811 prot_G01684 [chloroplast] + 0.0266649 prot_G01698 [chloroplast] + 0.0118793 prot_G01706 [chloroplast] + 0.0144323 prot_P56761 [chloroplast] + 0.00342562 prot_P56779 [chloroplast] + 0.00150243 prot_P56781 [chloroplast] + 0.0025454 prot_P56782 [chloroplast] + 0.00239724 prot_P56790 [chloroplast] + 0.00163125 prot_P60129 [chloroplast] + 0.00139477 prot_P61839 [chloroplast] + 0.00161446 prot_P62095 [chloroplast] + 0.00152104 prot_P62100 [chloroplast] + 0.00138054 prot_P62109 [chloroplast] + 0.00172321 prot_P62113 [chloroplast] -> O2, oxygen [chloroplast] + 4 H+, proton [thylakoidLumen] + 2 Plastoquinol-9 [chloroplast]
   Genes: ATTanz_1_CG10190 and ATTanz_1_CG10540 and ATTanz_1_CG10930 and ATTanz_1_CG11570 and ATTanz_1_1G15490 and ATTanz_1_1G42390 and ATTanz_1_1G59910 and ATTanz_1_1G70640 and ATTanz_1_2G14190 and ATTanz_1_2G29960 and ATTanz_1_3G30260 and ATTanz_1_3G46540 and ATTanz_1_4G14150 and AtCg00070 and AtCg00080 and AtCg00220 and AtCg00270 and AtCg00300 and AtCg00550 and AtCg00560 and AtCg00570 and AtCg00580 and AtCg00690 and AtCg00700

3492. photosystem II (PSII_h_EXP_4081), EC 1.10.3.9
   2 H2O, water [chloroplast] + 4 H+, proton [chloroplast] + 4 Photon [chloroplast] + 2 Plastoquinone-9 [chloroplast] + 0.00847227 prot_G00024 [chloroplast] + 0.00585607 prot_G00137 [chloroplast] + 0.00852701 prot_G00232 [chloroplast] + 0.0043989 prot_G00284 [chloroplast] + 0.00411388 prot_G00503 [chloroplast] + 0.00354605 prot_G00579 [chloroplast] + 0.0105973 prot_G00800 [chloroplast] + 0.00334461 prot_G00816 [chloroplast] + 0.00747528 prot_G01199 [chloroplast] + 0.0033811 prot_G01664 [chloroplast] + 0.0118793 prot_G01706 [chloroplast] + 0.0167511 prot_G01767 [chloroplast] + 0.014829 prot_G01779 [chloroplast] + 0.0144323 prot_P56761 [chloroplast] + 0.00342562 prot_P56779 [chloroplast] + 0.00150243 prot_P56781 [chloroplast] + 0.0025454 prot_P56782 [chloroplast] + 0.00239724 prot_P56790 [chloroplast] + 0.00163125 prot_P60129 [chloroplast] + 0.00139477 prot_P61839 [chloroplast] + 0.00161446 prot_P62095 [chloroplast] + 0.00152104 prot_P62100 [chloroplast] + 0.00138054 prot_P62109 [chloroplast] + 0.00172321 prot_P62113 [chloroplast] -> O2, oxygen [chloroplast] + 4 H+, proton [thylakoidLumen] + 2 Plastoquinol-9 [chloroplast]
   Genes: ATTanz_1_CG10190 and ATTanz_1_CG10430 and ATTanz_1_CG11260 and ATTanz_1_CG11350 and ATTanz_1_1G15490 and ATTanz_1_1G42390 and ATTanz_1_1G59910 and ATTanz_1_1G70640 and ATTanz_1_2G14190 and ATTanz_1_2G29960 and ATTanz_1_3G30260 and ATTanz_1_3G46540 and ATTanz_1_4G14150 and AtCg00070 and AtCg00080 and AtCg00220 and AtCg00270 and AtCg00300 and AtCg00550 and AtCg00560 and AtCg00570 and AtCg00580 and AtCg00690 and AtCg00700

3493. photosystem II (PSII_h_EXP_4082), EC 1.10.3.9
   2 H2O, water [chloroplast] + 4 H+, proton [chloroplast] + 4 Photon [chloroplast] + 2 Plastoquinone-9 [chloroplast] + 0.00847227 prot_G00024 [chloroplast] + 0.00585607 prot_G00137 [chloroplast] + 0.00852701 prot_G00232 [chloroplast] + 0.0043989 prot_G00284 [chloroplast] + 0.00411388 prot_G00503 [chloroplast] + 0.00354605 prot_G00579 [chloroplast] + 0.0105973 prot_G00800 [chloroplast] + 0.00334461 prot_G00816 [chloroplast] + 0.00747528 prot_G01199 [chloroplast] + 0.0170967 prot_G01673 [chloroplast] + 0.0118793 prot_G01706 [chloroplast] + 0.0033811 prot_G01765 [chloroplast] + 0.014829 prot_G01779 [chloroplast] + 0.0144323 prot_P56761 [chloroplast] + 0.00342562 prot_P56779 [chloroplast] + 0.00150243 prot_P56781 [chloroplast] + 0.0025454 prot_P56782 [chloroplast] + 0.00239724 prot_P56790 [chloroplast] + 0.00163125 prot_P60129 [chloroplast] + 0.00139477 prot_P61839 [chloroplast] + 0.00161446 prot_P62095 [chloroplast] + 0.00152104 prot_P62100 [chloroplast] + 0.00138054 prot_P62109 [chloroplast] + 0.00172321 prot_P62113 [chloroplast] -> O2, oxygen [chloroplast] + 4 H+, proton [thylakoidLumen] + 2 Plastoquinol-9 [chloroplast]
   Genes: ATTanz_1_CG10190 and ATTanz_1_CG10430 and ATTanz_1_CG11250 and ATTanz_1_CG11360 and ATTanz_1_1G15490 and ATTanz_1_1G42390 and ATTanz_1_1G59910 and ATTanz_1_1G70640 and ATTanz_1_2G14190 and ATTanz_1_2G29960 and ATTanz_1_3G30260 and ATTanz_1_3G46540 and ATTanz_1_4G14150 and AtCg00070 and AtCg00080 and AtCg00220 and AtCg00270 and AtCg00300 and AtCg00550 and AtCg00560 and AtCg00570 and AtCg00580 and AtCg00690 and AtCg00700

3494. photosystem II (PSII_h_EXP_4083), EC 1.10.3.9
   2 H2O, water [chloroplast] + 4 H+, proton [chloroplast] + 4 Photon [chloroplast] + 2 Plastoquinone-9 [chloroplast] + 0.00847227 prot_G00024 [chloroplast] + 0.00585607 prot_G00137 [chloroplast] + 0.00852701 prot_G00232 [chloroplast] + 0.0043989 prot_G00284 [chloroplast] + 0.00411388 prot_G00503 [chloroplast] + 0.00354605 prot_G00579 [chloroplast] + 0.0105973 prot_G00800 [chloroplast] + 0.00334461 prot_G00816 [chloroplast] + 0.00747528 prot_G01199 [chloroplast] + 0.0118793 prot_G01706 [chloroplast] + 0.0170967 prot_G01731 [chloroplast] + 0.0033811 prot_G01740 [chloroplast] + 0.014829 prot_G01779 [chloroplast] + 0.0144323 prot_P56761 [chloroplast] + 0.00342562 prot_P56779 [chloroplast] + 0.00150243 prot_P56781 [chloroplast] + 0.0025454 prot_P56782 [chloroplast] + 0.00239724 prot_P56790 [chloroplast] + 0.00163125 prot_P60129 [chloroplast] + 0.00139477 prot_P61839 [chloroplast] + 0.00161446 prot_P62095 [chloroplast] + 0.00152104 prot_P62100 [chloroplast] + 0.00138054 prot_P62109 [chloroplast] + 0.00172321 prot_P62113 [chloroplast] -> O2, oxygen [chloroplast] + 4 H+, proton [thylakoidLumen] + 2 Plastoquinol-9 [chloroplast]
   Genes: ATTanz_1_CG10190 and ATTanz_1_CG10430 and ATTanz_1_CG11160 and ATTanz_1_CG11450 and ATTanz_1_1G15490 and ATTanz_1_1G42390 and ATTanz_1_1G59910 and ATTanz_1_1G70640 and ATTanz_1_2G14190 and ATTanz_1_2G29960 and ATTanz_1_3G30260 and ATTanz_1_3G46540 and ATTanz_1_4G14150 and AtCg00070 and AtCg00080 and AtCg00220 and AtCg00270 and AtCg00300 and AtCg00550 and AtCg00560 and AtCg00570 and AtCg00580 and AtCg00690 and AtCg00700

3495. photosystem II (PSII_h_EXP_4084), EC 1.10.3.9
   2 H2O, water [chloroplast] + 4 H+, proton [chloroplast] + 4 Photon [chloroplast] + 2 Plastoquinone-9 [chloroplast] + 0.00847227 prot_G00024 [chloroplast] + 0.00585607 prot_G00137 [chloroplast] + 0.00852701 prot_G00232 [chloroplast] + 0.0043989 prot_G00284 [chloroplast] + 0.00411388 prot_G00503 [chloroplast] + 0.00354605 prot_G00579 [chloroplast] + 0.0105973 prot_G00800 [chloroplast] + 0.00334461 prot_G00816 [chloroplast] + 0.00747528 prot_G01199 [chloroplast] + 0.0118793 prot_G01706 [chloroplast] + 0.0170967 prot_G01717 [chloroplast] + 0.0033811 prot_G01722 [chloroplast] + 0.014829 prot_G01779 [chloroplast] + 0.0144323 prot_P56761 [chloroplast] + 0.00342562 prot_P56779 [chloroplast] + 0.00150243 prot_P56781 [chloroplast] + 0.0025454 prot_P56782 [chloroplast] + 0.00239724 prot_P56790 [chloroplast] + 0.00163125 prot_P60129 [chloroplast] + 0.00139477 prot_P61839 [chloroplast] + 0.00161446 prot_P62095 [chloroplast] + 0.00152104 prot_P62100 [chloroplast] + 0.00138054 prot_P62109 [chloroplast] + 0.00172321 prot_P62113 [chloroplast] -> O2, oxygen [chloroplast] + 4 H+, proton [thylakoidLumen] + 2 Plastoquinol-9 [chloroplast]
   Genes: ATTanz_1_CG10190 and ATTanz_1_CG10430 and ATTanz_1_CG11150 and ATTanz_1_CG11460 and ATTanz_1_1G15490 and ATTanz_1_1G42390 and ATTanz_1_1G59910 and ATTanz_1_1G70640 and ATTanz_1_2G14190 and ATTanz_1_2G29960 and ATTanz_1_3G30260 and ATTanz_1_3G46540 and ATTanz_1_4G14150 and AtCg00070 and AtCg00080 and AtCg00220 and AtCg00270 and AtCg00300 and AtCg00550 and AtCg00560 and AtCg00570 and AtCg00580 and AtCg00690 and AtCg00700

3496. photosystem II (PSII_h_EXP_4085), EC 1.10.3.9
   2 H2O, water [chloroplast] + 4 H+, proton [chloroplast] + 4 Photon [chloroplast] + 2 Plastoquinone-9 [chloroplast] + 0.00847227 prot_G00024 [chloroplast] + 0.00585607 prot_G00137 [chloroplast] + 0.00852701 prot_G00232 [chloroplast] + 0.0043989 prot_G00284 [chloroplast] + 0.00411388 prot_G00503 [chloroplast] + 0.00354605 prot_G00579 [chloroplast] + 0.0105973 prot_G00800 [chloroplast] + 0.00334461 prot_G00816 [chloroplast] + 0.00747528 prot_G01199 [chloroplast] + 0.0170967 prot_G01601 [chloroplast] + 0.0033811 prot_G01684 [chloroplast] + 0.0266649 prot_G01696 [chloroplast] + 0.0118793 prot_G01726 [chloroplast] + 0.0144323 prot_P56761 [chloroplast] + 0.00342562 prot_P56779 [chloroplast] + 0.00150243 prot_P56781 [chloroplast] + 0.0025454 prot_P56782 [chloroplast] + 0.00239724 prot_P56790 [chloroplast] + 0.00163125 prot_P60129 [chloroplast] + 0.00139477 prot_P61839 [chloroplast] + 0.00161446 prot_P62095 [chloroplast] + 0.00152104 prot_P62100 [chloroplast] + 0.00138054 prot_P62109 [chloroplast] + 0.00172321 prot_P62113 [chloroplast] -> O2, oxygen [chloroplast] + 4 H+, proton [thylakoidLumen] + 2 Plastoquinol-9 [chloroplast]
   Genes: ATTanz_1_CG10040 and ATTanz_1_CG10590 and ATTanz_1_CG11030 and ATTanz_1_CG11570 and ATTanz_1_1G15490 and ATTanz_1_1G42390 and ATTanz_1_1G59910 and ATTanz_1_1G70640 and ATTanz_1_2G14190 and ATTanz_1_2G29960 and ATTanz_1_3G30260 and ATTanz_1_3G46540 and ATTanz_1_4G14150 and AtCg00070 and AtCg00080 and AtCg00220 and AtCg00270 and AtCg00300 and AtCg00550 and AtCg00560 and AtCg00570 and AtCg00580 and AtCg00690 and AtCg00700

3497. photosystem II (PSII_h_EXP_4086), EC 1.10.3.9
   2 H2O, water [chloroplast] + 4 H+, proton [chloroplast] + 4 Photon [chloroplast] + 2 Plastoquinone-9 [chloroplast] + 0.00847227 prot_G00024 [chloroplast] + 0.00585607 prot_G00137 [chloroplast] + 0.00852701 prot_G00232 [chloroplast] + 0.0043989 prot_G00284 [chloroplast] + 0.00411388 prot_G00503 [chloroplast] + 0.00354605 prot_G00579 [chloroplast] + 0.0105973 prot_G00800 [chloroplast] + 0.00334461 prot_G00816 [chloroplast] + 0.00747528 prot_G01199 [chloroplast] + 0.0118793 prot_G01589 [chloroplast] + 0.0033811 prot_G01636 [chloroplast] + 0.0170967 prot_G01731 [chloroplast] + 0.014829 prot_G01779 [chloroplast] + 0.0144323 prot_P56761 [chloroplast] + 0.00342562 prot_P56779 [chloroplast] + 0.00150243 prot_P56781 [chloroplast] + 0.0025454 prot_P56782 [chloroplast] + 0.00239724 prot_P56790 [chloroplast] + 0.00163125 prot_P60129 [chloroplast] + 0.00139477 prot_P61839 [chloroplast] + 0.00161446 prot_P62095 [chloroplast] + 0.00152104 prot_P62100 [chloroplast] + 0.00138054 prot_P62109 [chloroplast] + 0.00172321 prot_P62113 [chloroplast] -> O2, oxygen [chloroplast] + 4 H+, proton [thylakoidLumen] + 2 Plastoquinol-9 [chloroplast]
   Genes: ATTanz_1_CG10300 and ATTanz_1_CG10430 and ATTanz_1_CG11040 and ATTanz_1_CG11450 and ATTanz_1_1G15490 and ATTanz_1_1G42390 and ATTanz_1_1G59910 and ATTanz_1_1G70640 and ATTanz_1_2G14190 and ATTanz_1_2G29960 and ATTanz_1_3G30260 and ATTanz_1_3G46540 and ATTanz_1_4G14150 and AtCg00070 and AtCg00080 and AtCg00220 and AtCg00270 and AtCg00300 and AtCg00550 and AtCg00560 and AtCg00570 and AtCg00580 and AtCg00690 and AtCg00700

3498. photosystem II (PSII_h_EXP_4087), EC 1.10.3.9
   2 H2O, water [chloroplast] + 4 H+, proton [chloroplast] + 4 Photon [chloroplast] + 2 Plastoquinone-9 [chloroplast] + 0.00847227 prot_G00024 [chloroplast] + 0.00585607 prot_G00137 [chloroplast] + 0.00852701 prot_G00232 [chloroplast] + 0.0043989 prot_G00284 [chloroplast] + 0.00411388 prot_G00503 [chloroplast] + 0.00354605 prot_G00579 [chloroplast] + 0.0105973 prot_G00800 [chloroplast] + 0.00334461 prot_G00816 [chloroplast] + 0.00747528 prot_G01199 [chloroplast] + 0.0118793 prot_G01589 [chloroplast] + 0.0170967 prot_G01601 [chloroplast] + 0.0033811 prot_G01722 [chloroplast] + 0.014829 prot_G01779 [chloroplast] + 0.0144323 prot_P56761 [chloroplast] + 0.00342562 prot_P56779 [chloroplast] + 0.00150243 prot_P56781 [chloroplast] + 0.0025454 prot_P56782 [chloroplast] + 0.00239724 prot_P56790 [chloroplast] + 0.00163125 prot_P60129 [chloroplast] + 0.00139477 prot_P61839 [chloroplast] + 0.00161446 prot_P62095 [chloroplast] + 0.00152104 prot_P62100 [chloroplast] + 0.00138054 prot_P62109 [chloroplast] + 0.00172321 prot_P62113 [chloroplast] -> O2, oxygen [chloroplast] + 4 H+, proton [thylakoidLumen] + 2 Plastoquinol-9 [chloroplast]
   Genes: ATTanz_1_CG10300 and ATTanz_1_CG10430 and ATTanz_1_CG11030 and ATTanz_1_CG11460 and ATTanz_1_1G15490 and ATTanz_1_1G42390 and ATTanz_1_1G59910 and ATTanz_1_1G70640 and ATTanz_1_2G14190 and ATTanz_1_2G29960 and ATTanz_1_3G30260 and ATTanz_1_3G46540 and ATTanz_1_4G14150 and AtCg00070 and AtCg00080 and AtCg00220 and AtCg00270 and AtCg00300 and AtCg00550 and AtCg00560 and AtCg00570 and AtCg00580 and AtCg00690 and AtCg00700

3499. photosystem II (PSII_h_EXP_4088), EC 1.10.3.9
   2 H2O, water [chloroplast] + 4 H+, proton [chloroplast] + 4 Photon [chloroplast] + 2 Plastoquinone-9 [chloroplast] + 0.00847227 prot_G00024 [chloroplast] + 0.00585607 prot_G00137 [chloroplast] + 0.00852701 prot_G00232 [chloroplast] + 0.0043989 prot_G00284 [chloroplast] + 0.00411388 prot_G00503 [chloroplast] + 0.00354605 prot_G00579 [chloroplast] + 0.0105973 prot_G00800 [chloroplast] + 0.00334461 prot_G00816 [chloroplast] + 0.00747528 prot_G01199 [chloroplast] + 0.0033811 prot_G01636 [chloroplast] + 0.0266649 prot_G01698 [chloroplast] + 0.0118793 prot_G01706 [chloroplast] + 0.0170967 prot_G01731 [chloroplast] + 0.0144323 prot_P56761 [chloroplast] + 0.00342562 prot_P56779 [chloroplast] + 0.00150243 prot_P56781 [chloroplast] + 0.0025454 prot_P56782 [chloroplast] + 0.00239724 prot_P56790 [chloroplast] + 0.00163125 prot_P60129 [chloroplast] + 0.00139477 prot_P61839 [chloroplast] + 0.00161446 prot_P62095 [chloroplast] + 0.00152104 prot_P62100 [chloroplast] + 0.00138054 prot_P62109 [chloroplast] + 0.00172321 prot_P62113 [chloroplast] -> O2, oxygen [chloroplast] + 4 H+, proton [thylakoidLumen] + 2 Plastoquinol-9 [chloroplast]
   Genes: ATTanz_1_CG10190 and ATTanz_1_CG10540 and ATTanz_1_CG11040 and ATTanz_1_CG11450 and ATTanz_1_1G15490 and ATTanz_1_1G42390 and ATTanz_1_1G59910 and ATTanz_1_1G70640 and ATTanz_1_2G14190 and ATTanz_1_2G29960 and ATTanz_1_3G30260 and ATTanz_1_3G46540 and ATTanz_1_4G14150 and AtCg00070 and AtCg00080 and AtCg00220 and AtCg00270 and AtCg00300 and AtCg00550 and AtCg00560 and AtCg00570 and AtCg00580 and AtCg00690 and AtCg00700

3500. photosystem II (PSII_h_EXP_4089), EC 1.10.3.9
   2 H2O, water [chloroplast] + 4 H+, proton [chloroplast] + 4 Photon [chloroplast] + 2 Plastoquinone-9 [chloroplast] + 0.00847227 prot_G00024 [chloroplast] + 0.00585607 prot_G00137 [chloroplast] + 0.00852701 prot_G00232 [chloroplast] + 0.0043989 prot_G00284 [chloroplast] + 0.00411388 prot_G00503 [chloroplast] + 0.00354605 prot_G00579 [chloroplast] + 0.0105973 prot_G00800 [chloroplast] + 0.00334461 prot_G00816 [chloroplast] + 0.00747528 prot_G01199 [chloroplast] + 0.0170967 prot_G01601 [chloroplast] + 0.0266649 prot_G01698 [chloroplast] + 0.0118793 prot_G01706 [chloroplast] + 0.0033811 prot_G01722 [chloroplast] + 0.0144323 prot_P56761 [chloroplast] + 0.00342562 prot_P56779 [chloroplast] + 0.00150243 prot_P56781 [chloroplast] + 0.0025454 prot_P56782 [chloroplast] + 0.00239724 prot_P56790 [chloroplast] + 0.00163125 prot_P60129 [chloroplast] + 0.00139477 prot_P61839 [chloroplast] + 0.00161446 prot_P62095 [chloroplast] + 0.00152104 prot_P62100 [chloroplast] + 0.00138054 prot_P62109 [chloroplast] + 0.00172321 prot_P62113 [chloroplast] -> O2, oxygen [chloroplast] + 4 H+, proton [thylakoidLumen] + 2 Plastoquinol-9 [chloroplast]
   Genes: ATTanz_1_CG10190 and ATTanz_1_CG10540 and ATTanz_1_CG11030 and ATTanz_1_CG11460 and ATTanz_1_1G15490 and ATTanz_1_1G42390 and ATTanz_1_1G59910 and ATTanz_1_1G70640 and ATTanz_1_2G14190 and ATTanz_1_2G29960 and ATTanz_1_3G30260 and ATTanz_1_3G46540 and ATTanz_1_4G14150 and AtCg00070 and AtCg00080 and AtCg00220 and AtCg00270 and AtCg00300 and AtCg00550 and AtCg00560 and AtCg00570 and AtCg00580 and AtCg00690 and AtCg00700

3501. photosystem II (PSII_h_EXP_409), EC 1.10.3.9
   2 H2O, water [chloroplast] + 4 H+, proton [chloroplast] + 4 Photon [chloroplast] + 2 Plastoquinone-9 [chloroplast] + 0.00847227 prot_G00024 [chloroplast] + 0.00585607 prot_G00137 [chloroplast] + 0.00852701 prot_G00232 [chloroplast] + 0.0043989 prot_G00284 [chloroplast] + 0.00411388 prot_G00503 [chloroplast] + 0.00354605 prot_G00579 [chloroplast] + 0.00334461 prot_G00816 [chloroplast] + 0.00721216 prot_G01079 [chloroplast] + 0.0106338 prot_G01365 [chloroplast] + 0.0118793 prot_G01589 [chloroplast] + 0.0033811 prot_G01636 [chloroplast] + 0.0266649 prot_G01696 [chloroplast] + 0.0170967 prot_G01731 [chloroplast] + 0.0144323 prot_P56761 [chloroplast] + 0.00342562 prot_P56779 [chloroplast] + 0.00150243 prot_P56781 [chloroplast] + 0.0025454 prot_P56782 [chloroplast] + 0.00239724 prot_P56790 [chloroplast] + 0.00163125 prot_P60129 [chloroplast] + 0.00139477 prot_P61839 [chloroplast] + 0.00161446 prot_P62095 [chloroplast] + 0.00152104 prot_P62100 [chloroplast] + 0.00138054 prot_P62109 [chloroplast] + 0.00172321 prot_P62113 [chloroplast] -> O2, oxygen [chloroplast] + 4 H+, proton [thylakoidLumen] + 2 Plastoquinol-9 [chloroplast]
   Genes: ATTanz_1_CG10300 and ATTanz_1_CG10590 and ATTanz_1_CG11040 and ATTanz_1_CG11450 and ATTanz_1_1G15490 and ATTanz_1_1G42390 and ATTanz_1_1G59910 and ATTanz_1_1G70640 and ATTanz_1_2G14190 and ATTanz_1_2G29960 and ATTanz_1_3G30260 and ATTanz_1_4G28350 and ATTanz_1_5G66040 and AtCg00070 and AtCg00080 and AtCg00220 and AtCg00270 and AtCg00300 and AtCg00550 and AtCg00560 and AtCg00570 and AtCg00580 and AtCg00690 and AtCg00700

3502. photosystem II (PSII_h_EXP_4090), EC 1.10.3.9
   2 H2O, water [chloroplast] + 4 H+, proton [chloroplast] + 4 Photon [chloroplast] + 2 Plastoquinone-9 [chloroplast] + 0.00847227 prot_G00024 [chloroplast] + 0.00585607 prot_G00137 [chloroplast] + 0.00852701 prot_G00232 [chloroplast] + 0.0043989 prot_G00284 [chloroplast] + 0.00411388 prot_G00503 [chloroplast] + 0.00354605 prot_G00579 [chloroplast] + 0.0105973 prot_G00800 [chloroplast] + 0.00334461 prot_G00816 [chloroplast] + 0.00747528 prot_G01199 [chloroplast] + 0.0170967 prot_G01601 [chloroplast] + 0.0033811 prot_G01684 [chloroplast] + 0.0118793 prot_G01706 [chloroplast] + 0.014829 prot_G01779 [chloroplast] + 0.0144323 prot_P56761 [chloroplast] + 0.00342562 prot_P56779 [chloroplast] + 0.00150243 prot_P56781 [chloroplast] + 0.0025454 prot_P56782 [chloroplast] + 0.00239724 prot_P56790 [chloroplast] + 0.00163125 prot_P60129 [chloroplast] + 0.00139477 prot_P61839 [chloroplast] + 0.00161446 prot_P62095 [chloroplast] + 0.00152104 prot_P62100 [chloroplast] + 0.00138054 prot_P62109 [chloroplast] + 0.00172321 prot_P62113 [chloroplast] -> O2, oxygen [chloroplast] + 4 H+, proton [thylakoidLumen] + 2 Plastoquinol-9 [chloroplast]
   Genes: ATTanz_1_CG10190 and ATTanz_1_CG10430 and ATTanz_1_CG11030 and ATTanz_1_CG11570 and ATTanz_1_1G15490 and ATTanz_1_1G42390 and ATTanz_1_1G59910 and ATTanz_1_1G70640 and ATTanz_1_2G14190 and ATTanz_1_2G29960 and ATTanz_1_3G30260 and ATTanz_1_3G46540 and ATTanz_1_4G14150 and AtCg00070 and AtCg00080 and AtCg00220 and AtCg00270 and AtCg00300 and AtCg00550 and AtCg00560 and AtCg00570 and AtCg00580 and AtCg00690 and AtCg00700

3503. photosystem II (PSII_h_EXP_4091), EC 1.10.3.9
   2 H2O, water [chloroplast] + 4 H+, proton [chloroplast] + 4 Photon [chloroplast] + 2 Plastoquinone-9 [chloroplast] + 0.00847227 prot_G00024 [chloroplast] + 0.00585607 prot_G00137 [chloroplast] + 0.00852701 prot_G00232 [chloroplast] + 0.0043989 prot_G00284 [chloroplast] + 0.00411388 prot_G00503 [chloroplast] + 0.00354605 prot_G00579 [chloroplast] + 0.0105973 prot_G00800 [chloroplast] + 0.00334461 prot_G00816 [chloroplast] + 0.00747528 prot_G01199 [chloroplast] + 0.0118793 prot_G01575 [chloroplast] + 0.0266649 prot_G01619 [chloroplast] + 0.0033811 prot_G01664 [chloroplast] + 0.0167511 prot_G01767 [chloroplast] + 0.0144323 prot_P56761 [chloroplast] + 0.00342562 prot_P56779 [chloroplast] + 0.00150243 prot_P56781 [chloroplast] + 0.0025454 prot_P56782 [chloroplast] + 0.00239724 prot_P56790 [chloroplast] + 0.00163125 prot_P60129 [chloroplast] + 0.00139477 prot_P61839 [chloroplast] + 0.00161446 prot_P62095 [chloroplast] + 0.00152104 prot_P62100 [chloroplast] + 0.00138054 prot_P62109 [chloroplast] + 0.00172321 prot_P62113 [chloroplast] -> O2, oxygen [chloroplast] + 4 H+, proton [thylakoidLumen] + 2 Plastoquinol-9 [chloroplast]
   Genes: ATTanz_1_CG10110 and ATTanz_1_CG10500 and ATTanz_1_CG11260 and ATTanz_1_CG11350 and ATTanz_1_1G15490 and ATTanz_1_1G42390 and ATTanz_1_1G59910 and ATTanz_1_1G70640 and ATTanz_1_2G14190 and ATTanz_1_2G29960 and ATTanz_1_3G30260 and ATTanz_1_3G46540 and ATTanz_1_4G14150 and AtCg00070 and AtCg00080 and AtCg00220 and AtCg00270 and AtCg00300 and AtCg00550 and AtCg00560 and AtCg00570 and AtCg00580 and AtCg00690 and AtCg00700

3504. photosystem II (PSII_h_EXP_4092), EC 1.10.3.9
   2 H2O, water [chloroplast] + 4 H+, proton [chloroplast] + 4 Photon [chloroplast] + 2 Plastoquinone-9 [chloroplast] + 0.00847227 prot_G00024 [chloroplast] + 0.00585607 prot_G00137 [chloroplast] + 0.00852701 prot_G00232 [chloroplast] + 0.0043989 prot_G00284 [chloroplast] + 0.00411388 prot_G00503 [chloroplast] + 0.00354605 prot_G00579 [chloroplast] + 0.0105973 prot_G00800 [chloroplast] + 0.00334461 prot_G00816 [chloroplast] + 0.00747528 prot_G01199 [chloroplast] + 0.0118793 prot_G01575 [chloroplast] + 0.0266649 prot_G01619 [chloroplast] + 0.0170967 prot_G01673 [chloroplast] + 0.0033811 prot_G01765 [chloroplast] + 0.0144323 prot_P56761 [chloroplast] + 0.00342562 prot_P56779 [chloroplast] + 0.00150243 prot_P56781 [chloroplast] + 0.0025454 prot_P56782 [chloroplast] + 0.00239724 prot_P56790 [chloroplast] + 0.00163125 prot_P60129 [chloroplast] + 0.00139477 prot_P61839 [chloroplast] + 0.00161446 prot_P62095 [chloroplast] + 0.00152104 prot_P62100 [chloroplast] + 0.00138054 prot_P62109 [chloroplast] + 0.00172321 prot_P62113 [chloroplast] -> O2, oxygen [chloroplast] + 4 H+, proton [thylakoidLumen] + 2 Plastoquinol-9 [chloroplast]
   Genes: ATTanz_1_CG10110 and ATTanz_1_CG10500 and ATTanz_1_CG11250 and ATTanz_1_CG11360 and ATTanz_1_1G15490 and ATTanz_1_1G42390 and ATTanz_1_1G59910 and ATTanz_1_1G70640 and ATTanz_1_2G14190 and ATTanz_1_2G29960 and ATTanz_1_3G30260 and ATTanz_1_3G46540 and ATTanz_1_4G14150 and AtCg00070 and AtCg00080 and AtCg00220 and AtCg00270 and AtCg00300 and AtCg00550 and AtCg00560 and AtCg00570 and AtCg00580 and AtCg00690 and AtCg00700

3505. photosystem II (PSII_h_EXP_4093), EC 1.10.3.9
   2 H2O, water [chloroplast] + 4 H+, proton [chloroplast] + 4 Photon [chloroplast] + 2 Plastoquinone-9 [chloroplast] + 0.00847227 prot_G00024 [chloroplast] + 0.00585607 prot_G00137 [chloroplast] + 0.00852701 prot_G00232 [chloroplast] + 0.0043989 prot_G00284 [chloroplast] + 0.00411388 prot_G00503 [chloroplast] + 0.00354605 prot_G00579 [chloroplast] + 0.0105973 prot_G00800 [chloroplast] + 0.00334461 prot_G00816 [chloroplast] + 0.00747528 prot_G01199 [chloroplast] + 0.0118793 prot_G01575 [chloroplast] + 0.0266649 prot_G01619 [chloroplast] + 0.0170967 prot_G01731 [chloroplast] + 0.0033811 prot_G01740 [chloroplast] + 0.0144323 prot_P56761 [chloroplast] + 0.00342562 prot_P56779 [chloroplast] + 0.00150243 prot_P56781 [chloroplast] + 0.0025454 prot_P56782 [chloroplast] + 0.00239724 prot_P56790 [chloroplast] + 0.00163125 prot_P60129 [chloroplast] + 0.00139477 prot_P61839 [chloroplast] + 0.00161446 prot_P62095 [chloroplast] + 0.00152104 prot_P62100 [chloroplast] + 0.00138054 prot_P62109 [chloroplast] + 0.00172321 prot_P62113 [chloroplast] -> O2, oxygen [chloroplast] + 4 H+, proton [thylakoidLumen] + 2 Plastoquinol-9 [chloroplast]
   Genes: ATTanz_1_CG10110 and ATTanz_1_CG10500 and ATTanz_1_CG11160 and ATTanz_1_CG11450 and ATTanz_1_1G15490 and ATTanz_1_1G42390 and ATTanz_1_1G59910 and ATTanz_1_1G70640 and ATTanz_1_2G14190 and ATTanz_1_2G29960 and ATTanz_1_3G30260 and ATTanz_1_3G46540 and ATTanz_1_4G14150 and AtCg00070 and AtCg00080 and AtCg00220 and AtCg00270 and AtCg00300 and AtCg00550 and AtCg00560 and AtCg00570 and AtCg00580 and AtCg00690 and AtCg00700

3506. photosystem II (PSII_h_EXP_4094), EC 1.10.3.9
   2 H2O, water [chloroplast] + 4 H+, proton [chloroplast] + 4 Photon [chloroplast] + 2 Plastoquinone-9 [chloroplast] + 0.00847227 prot_G00024 [chloroplast] + 0.00585607 prot_G00137 [chloroplast] + 0.00852701 prot_G00232 [chloroplast] + 0.0043989 prot_G00284 [chloroplast] + 0.00411388 prot_G00503 [chloroplast] + 0.00354605 prot_G00579 [chloroplast] + 0.0105973 prot_G00800 [chloroplast] + 0.00334461 prot_G00816 [chloroplast] + 0.00747528 prot_G01199 [chloroplast] + 0.0118793 prot_G01575 [chloroplast] + 0.0266649 prot_G01619 [chloroplast] + 0.0170967 prot_G01717 [chloroplast] + 0.0033811 prot_G01722 [chloroplast] + 0.0144323 prot_P56761 [chloroplast] + 0.00342562 prot_P56779 [chloroplast] + 0.00150243 prot_P56781 [chloroplast] + 0.0025454 prot_P56782 [chloroplast] + 0.00239724 prot_P56790 [chloroplast] + 0.00163125 prot_P60129 [chloroplast] + 0.00139477 prot_P61839 [chloroplast] + 0.00161446 prot_P62095 [chloroplast] + 0.00152104 prot_P62100 [chloroplast] + 0.00138054 prot_P62109 [chloroplast] + 0.00172321 prot_P62113 [chloroplast] -> O2, oxygen [chloroplast] + 4 H+, proton [thylakoidLumen] + 2 Plastoquinol-9 [chloroplast]
   Genes: ATTanz_1_CG10110 and ATTanz_1_CG10500 and ATTanz_1_CG11150 and ATTanz_1_CG11460 and ATTanz_1_1G15490 and ATTanz_1_1G42390 and ATTanz_1_1G59910 and ATTanz_1_1G70640 and ATTanz_1_2G14190 and ATTanz_1_2G29960 and ATTanz_1_3G30260 and ATTanz_1_3G46540 and ATTanz_1_4G14150 and AtCg00070 and AtCg00080 and AtCg00220 and AtCg00270 and AtCg00300 and AtCg00550 and AtCg00560 and AtCg00570 and AtCg00580 and AtCg00690 and AtCg00700